D-Alanine metabolism in Frateuria aurantia (strain ATCC 33424 / DSM 6220 / NBRC 3245 / NCIMB 13370)
Subsystem of Path2Models BMID000000140422, a genome-scale metabolic model of Frateuria aurantia (strain ATCC 33424 / DSM 6220 / NBRC 3245 / NCIMB 13370). It holds 2 reactions and 3 genes.
The model assigns no subsystems; reactions are grouped by the KEGG pathway of their KEGG reaction, so a group may be only a fragment of its pathway. Arrows are two-way because the pipeline did not curate directions.

1. D-alanine:D-alanine ligase (ADP-forming), EC 6.3.2.4
   H(+) + D-alanyl-D-alanine + ADP + phosphate <-> 2 D-alanine zwitterion + ATP  (intracellular)
   Genes: Fraau_0374 or Fraau_1847

2. alanine racemase, EC 5.1.1.1
   D-alanine zwitterion <-> L-alanine zwitterion  (intracellular)
   Genes: Fraau_3165